Pyrimidine catabolism in Campylobacter showae CSUNSWCD
Subsystem of AGORA2 Campylobacter showae CSUNSWCD, a genome-scale metabolic model of Campylobacter showae CSUNSWCD, version 2.01. It holds 8 reactions and 4 genes.

reaction | equation | compartment | EC | gene rule | PMID
DUTP Diphosphatase | dUTP + H2O -> dUMP + H+ + Diphosphate | cytosol | 3.6.1.-, 3.6.1.23, 3.6.1.9 | g.25852.CDS.1331 | -
5-Nucleotidase (dUMP) | dUMP + H2O -> Deoxyuridine + phosphate | cytosol | 3.1.3.5, 3.1.3.89 | g.25852.CDS.1321 or g.25852.CDS.1764 | -
5-Nucleotidase (UMP) | H2O + UMP -> phosphate + Uridine | cytosol | 3.1.3.5 | g.25852.CDS.1321 | -
5-Nucleotidase (dCMP) | dCMP + H2O -> Deoxycytidine + phosphate | cytosol | 3.1.3.5, 3.1.3.89 | g.25852.CDS.1321 | -
Deoxycytidine Deaminase | Deoxycytidine + H2O + H+ -> Deoxyuridine + Ammonium | cytosol | 3.5.4.5 | g.25852.CDS.357 | -
5-Nucleotidase (CMP) | CMP + H2O -> Cytidine + phosphate | cytosol | 3.1.3.5, 3.1.3.91 | g.25852.CDS.1321 | -
Cytidine Deaminase | Cytidine + H2O + H+ -> Ammonium + Uridine | cytosol | 3.5.4.5 | g.25852.CDS.357 | -
5-Nucleotidase (dTMP) | dTMP + H2O -> phosphate + Thymidine | cytosol | 3.1.3.35, 3.1.3.5, 3.1.3.89 | g.25852.CDS.1321 | -

Genes: g.25852.CDS.357, g.25852.CDS.1331, g.25852.CDS.1321, g.25852.CDS.1764